One subsystem of Phenylobacterium-zucineum (paromita98/RECONSTRUCTION-OF-GENOME-SCALE-METABOLIC-MODEL), a genome-scale metabolic model of Phenylobacterium zucineum: 4 reactions.

reaction | equation | compartment | EC | gene rule | PMID
Isopentenyl-diphosphate delta3-delta2-isomerase | Isopentenyldiphosphate ⇌ DMAPP | cytosol | 5.3.3.2 | - | -
Dimethylallyl-diphosphate:isopentenyl-diphosphate | Isopentenyldiphosphate + DMAPP ⇌ H+ + PPi + Geranyldiphosphate | cytosol | 2.5.1.1 | - | -
Geranyl-diphosphate:isopentenyl-diphosphate geranyltrans-transferase | Isopentenyldiphosphate + Geranyldiphosphate → H+ + PPi + Farnesyldiphosphate | cytosol | 2.5.1.10 | - | -
Isopentenyl phosphate isomerase | Isopentenyl phosphate ⇌ DMAP | cytosol | 5.3.3.2 | - | -

Subsystem: bisabolene biosynthesis (engineered)